AGORA2 Staphylococcus aureus M2: genome-scale metabolic model of Staphylococcus aureus M2 (version 2.01)
AGORA2 reconstructs the metabolism of human-associated microbes: drafts from KBase/ModelSEED refined with the DEMETER pipeline (Heinken et al. 2023, PMID 36658342).

The model has 1370 reactions, 1150 metabolites and 833 genes. Metabolites by compartment: cytosol 988, extracellular space 162.

Subsystems (reactions, genes):
- Transport, extracellular: 184, 145
- Exchange/demand reaction: 179, 109
- Glycerophospholipid metabolism: 160, 23
- Fatty acid synthesis: 119, 8
- Cell wall biosynthesis: 74, 33
- Nucleotide interconversion: 62, 31
- Valine, leucine, and isoleucine metabolism: 34, 24
- Glycolysis/gluconeogenesis: 32, 32
- Ubiquinone and other terpenoid-quinone biosynthesis: 24, 12
- Folate metabolism: 24, 21
- Pyrimidine synthesis: 23, 14
- Citric acid cycle: 22, 22
- Arginine and proline metabolism: 22, 27
- Glycine, serine, alanine, and threonine metabolism: 22, 24
- Pyruvate metabolism: 21, 25
- Pentose phosphate pathway: 21, 19
- Methionine and cysteine metabolism: 19, 21
- Peptide metabolism: 18, 3
- Histidine metabolism: 17, 16
- Aminosugar metabolism: 13, 17
- Reactions with no subsystem: 13, 19
- Vitamin B12 metabolism: 12, 4
- Vitamin B2 metabolism: 12, 11
- CoA synthesis: 11, 12
- Purine synthesis: 11, 12
- Phenylalanine metabolism: 11, 11
- Purine catabolism: 9, 8
- Galactose metabolism: 9, 6
- Tryptophan metabolism: 9, 13
- Fatty acid oxidation: 9, 7
- Glutamate metabolism: 9, 10
- Heme synthesis: 9, 9
- Thiamine metabolism: 9, 9
- NAD metabolism: 9, 7
- Alanine and aspartate metabolism: 8, 8
- Lysine metabolism: 7, 7
- Urea cycle: 7, 7
- Terpenoid backbone biosynthesis: 7, 5
- Glyoxylate and dicarboxylate metabolism: 7, 10
- Cholesterol metabolism: 6, 5
- Fructose and mannose metabolism: 6, 6
- Propanoate metabolism: 5, 6
- Pyrimidine catabolism: 5, 3
- Squalene and cholesterol synthesis: 5, 6
- Starch and sucrose metabolism: 5, 4
- Unassigned: 5, 4
- Beta-alanine metabolism: 4, 3
- Drug metabolism: 4, 4
- Butanoate metabolism: 4, 4
- Nucleotide salvage pathway: 4, 4
- Biotin metabolism: 4, 5
- Glutathione metabolism: 4, 3
- Vitamin B6 metabolism: 3, 4
- Pentose and glucuronate interconversions: 3, 3
- Tetrahydrobiopterin metabolism: 3, 2
- Naphthalene degradation: 3, 2
- Inositol phosphate metabolism: 3, 1
- Tyrosine metabolism: 3, 4
- ROS detoxification: 3, 8
- Polycyclic aromatic hydrocarbon degradation: 2, 2
- Aminobenzoate degradation: 2, 3
- Methane metabolism: 2, 2
- Oxidative phosphorylation: 2, 5
- tRNA Charging: 2, 2
- Nitrogen metabolism: 2, 1
- Sulfur metabolism: 2, 5
- Benzoate degradation: 1, 1
- Miscellaneous: 1, 0
- Selenoamino acid metabolism: 1, 1
- Biosynthesis of siderophore group nonribosomal peptides: 1, 1
- Lipoate metabolism: 1, 2
- Others: 1, 1